tarmod3 (hongzhonglu/AlphaGEM): Growth
Organism: Saccharomyces cerevisiae S288C
9 reactions.

1. lipid pseudoreaction - merge
   lipid backbone + lipid chain -> lipid  (cytosol)
   Evidence: PMID 18687109
   Note: pseudo-reaction part of the SLIMEr formalism (PR #112); units in mg/gDWh

2. biomass pseudoreaction
   55.3 ATP + 55.3 H2O + lipid + protein + carbohydrate + RNA + DNA + cofactor + ion -> 55.3 ADP + biomass + 55.3 H+ + 55.3 phosphate  (cytosol)

3. non-growth associated maintenance reaction
   ATP + H2O -> ADP + H+ + phosphate  (cytosol)

4. protein pseudoreaction
   0.527012 Ala-tRNA(Ala) + 0.184592 Arg-tRNA(Arg) + 0.11682 Asn-tRNA(Asn) + 0.341731 Asp-tRNA(Asp) + 0.00758126 Cys-tRNA(Cys) + 0.12107 Gln-tRNA(Gln) + 0.34667 Glu-tRNA(Glu) + 0.333575 Gly-tRNA(Gly) + 0.0761572 His-tRNA(His) + 0.22135 Ile-tRNA(Ile) + 0.340467 Leu-tRNA(Leu) + 0.328751 Lys-tRNA(Lys) + 0.0582379 Met-tRNA(Met) + 0.153808 Phe-tRNA(Phe) + 0.189187 Pro-tRNA(Pro) + 0.212964 Ser-tRNA(Ser) + 0.219857 Thr-tRNA(Thr) + 0.0326224 Trp-tRNA(Trp) + 0.117165 Tyr-tRNA(Tyr) + 0.30394 Val-tRNA(Val) -> 0.527012 tRNA(Ala) + 0.184592 tRNA(Arg) + 0.11682 tRNA(Asn) + 0.341731 tRNA(Asp) + 0.00758126 tRNA(Cys) + 0.12107 tRNA(Gln) + 0.34667 tRNA(Glu) + 0.333575 tRNA(Gly) + 0.0761572 tRNA(His) + 0.22135 tRNA(Ile) + 0.340467 tRNA(Leu) + 0.328751 tRNA(Lys) + 0.0582379 tRNA(Met) + 0.153808 tRNA(Phe) + 0.189187 tRNA(Pro) + 0.212964 tRNA(Ser) + 0.219857 tRNA(Thr) + 0.0326224 tRNA(Trp) + 0.117165 tRNA(Tyr) + 0.30394 tRNA(Val) + protein  (cytosol)

5. carbohydrate pseudoreaction
   0.748515 (1->3)-beta-D-glucan [ce] + 0.250092 (1->6)-beta-D-glucan [ce] + 0.361415 glycogen [cytosol] + 0.71094 mannan [cytosol] + 0.138276 trehalose [cytosol] -> carbohydrate [cytosol]

6. RNA pseudoreaction
   0.0445348 AMP + 0.0432762 CMP + 0.0445348 GMP + 0.0579921 UMP -> RNA  (cytosol)

7. DNA pseudoreaction
   0.0036 dAMP + 0.0024 dCMP + 0.0024 dGMP + 0.0036 dTMP -> DNA  (cytosol)

8. cofactor pseudoreaction
   0.00019 CoA + 1e-05 FAD + 0.00265 NAD + 0.00015 NADH + 0.00057 NADP(+) + 0.0027 NADPH + 0.00099 riboflavin + 1.2e-06 TDP + 6.34e-05 THF + 1e-06 heme a -> cofactor  (cytosol)
   Note: added for BiomassUpdate (PR #174)

9. ion pseudoreaction
   3.04e-05 iron(2+) + 0.00363 potassium + 0.00397 sodium + 0.02 sulphate + 0.00129 chloride + 0.00273 Mn(2+) + 0.000748 Zn(2+) + 0.000217 Ca(2+) + 0.00124254 Mg(2+) + 0.000659 Cu2(+) -> ion  (cytosol)
   Note: added for BiomassUpdate (PR #174)